One subsystem of SRR9205684.asm1 (Gibbons-Lab/2021_microbiome_course_data), a genome-scale metabolic model of an organism or community that the file does not name: 52 reactions and 23 genes.
The model file names no subsystems; reactions are grouped by the subsystem or pathway that their identifiers have in BiGG, VMH, KEGG or MetaCyc, so a group may be only a fragment of its pathway.

1. 2-Acetolactate methylmutase
   (S)-2-Acetolactate -> 2-Oxo-3-hydroxyisovalerate  (cytosol)
   Genes: k141_46_109

2. (R)-2,3-Dihydroxy-3-methylbutanoate:NADP+ oxidoreductase
   (R)-2,3-Dihydroxy-3-methylbutanoate + Nicotinamide adenine dinucleotide phosphate <-> 2-Oxo-3-hydroxyisovalerate + H+ + Nicotinamide adenine dinucleotide phosphate - reduced  (cytosol)
   Genes: k141_46_109

3. 2 methylbutanal dehydrogenase acid forming
   2 methylbutyraldehyde + H2O + Nicotinamide adenine dinucleotide <-> 2 methyl butanoic acid + 2 H+ + Nicotinamide adenine dinucleotide - reduced  (cytosol)

4. Acetolactate synthase, EC 2.2.1.6
   (S)-2-Acetolactate + Thiamine diphosphate <-> Hydroxy ethyl Thiamin diphosphate + Pyruvate  (cytosol)
   Genes: k141_46_112

5. O3-Acetyl-L-serine acetate-lyase (adding hydrogen sulfide)
   O-Acetyl-L-serine + Reduced thioredoxin + Thiosulfate -> Acetate + L-Cysteine + Sulfite + Oxidized thioredoxin + H+  (cytosol)
   Genes: k141_115_13

6. Aspartate transaminase
   2-Oxoglutarate + L-Cysteine -> L-Glutamate + Mercaptopyruvate  (cytosol)
   Genes: k141_66_45

7. Aminopeptidase
   Ala L glu L + H2O <-> L-Alanine + L-Glutamate  (cytosol)
   Genes: k141_46_32

8. L-alanine dehydrogenase, EC 1.4.1.1
   L-Alanine + H2O + Nicotinamide adenine dinucleotide -> H+ + Nicotinamide adenine dinucleotide - reduced + Ammonium + Pyruvate  (cytosol)
   Genes: k141_100_60
   Rhea 18405, 18406; KEGG R00396; MetaNetX MNXR95687

9. Aminopeptidase
   Ala-Gln + H2O <-> L-Alanine + L-Glutamine  (cytosol)
   Genes: k141_46_32

10. Aminopeptidase
   Ala L asp L + H2O <-> L-Alanine + L-Aspartate  (cytosol)
   Genes: k141_46_32

11. Aminopeptidase
   H2O + H+ + Met L ala L C8H16N2O3S <-> L-Alanine + L-Methionine  (cytosol)
   Genes: k141_46_32

12. Aminopeptidase
   Ala-L-Thr-L + H2O <-> L-Alanine + L-Threonine  (cytosol)
   Genes: k141_46_32

13. Aminopeptidase
   L-alanylglycine + H2O <-> L-Alanine + Glycine  (cytosol)
   Genes: k141_46_32

14. Aminopeptidase
   Ala-Leu + H2O <-> L-Alanine + L-Leucine  (cytosol)
   Genes: k141_46_32

15. Aminopeptidase
   Ala-His + H2O <-> L-Alanine + L-Histidine  (cytosol)
   Genes: k141_46_32

16. Gly-Leu aminopeptidase
   Gly-Leu + H2O <-> Glycine + L-Leucine + H+  (cytosol)
   Genes: k141_46_32

17. Aminopeptidase
   Gly asn L + H2O <-> L-Asparagine + Glycine  (cytosol)
   Genes: k141_46_32

18. Aminopeptidase
   Gly asp L + H2O <-> L-Aspartate + Glycine  (cytosol)
   Genes: k141_46_32

19. Argininosuccinate synthase, reversible
   L-Aspartate + ATP + L-Citrulline -> AMP + N(omega)-(L-Arginino)succinate + Diphosphate + H+  (cytosol)
   Genes: k141_66_148

20. L-Aspartate 2-oxoglutarate aminotransferase
   L-Arogenate + Oxaloacetate <-> L-Aspartate + Prephenate + H+  (cytosol)
   Genes: k141_20_47

21. Aminopeptidase
   Gly-Gln + H2O <-> L-Glutamine + Glycine  (cytosol)
   Genes: k141_46_32

22. Carbamoyl-phosphate synthase (glutamine-hydrolysing)
   2 ATP + L-Glutamine + H2O + Bicarbonate -> 2 ADP + Carbamoyl phosphate + L-Glutamate + 2 H+ + Phosphate  (cytosol)
   Genes: k141_20_36 and k141_20_37

23. Aminopeptidase
   Gly glu L + H2O <-> L-Glutamate + Glycine  (cytosol)
   Genes: k141_46_32

24. Aminopeptidase
   Gly-Met + H2O <-> Glycine + L-Methionine  (cytosol)
   Genes: k141_46_32

25. Gly-Cys aminopeptidase
   Gly-Cys + H2O <-> L-Cysteine + Glycine + H+  (cytosol)
   Genes: k141_46_32

26. Gly-Phe aminopeptidase
   Gly-Phe + H2O <-> Glycine + L-Phenylalanine + H+  (cytosol)
   Genes: k141_46_32

27. Gly-Try aminopeptidase
   Gly-Tyr + H2O <-> Glycine + L-Tyrosine + H+  (cytosol)
   Genes: k141_46_32

28. Aminopeptidase
   Gly pro L C7H12N2O3 + H2O -> Glycine + H+ + L-Proline  (cytosol)
   Genes: k141_46_32

29. Aminopeptidase
   H2O + Lysine-glutamine-glycine tripeptide -> L-Glutamate + Glycine + L-Lysine  (cytosol)
   Genes: k141_46_32

30. Aminopeptidase
   Glycine-glycine-glutamine tripeptide + H2O -> L-Glutamine + 2 Glycine  (cytosol)
   Genes: k141_46_32

31. Aminopeptidase
   H2O + Serine-glutamine-glycine tripeptide -> L-Glutamate + Glycine + L-Serine  (cytosol)
   Genes: k141_46_32

32. Aspartate-semialdehyde dehydrogenase
   4-Phospho-L-aspartate + Nicotinamide adenine dinucleotide phosphate - reduced + H+ <-> L-Aspartate 4-semialdehyde + Nicotinamide adenine dinucleotide phosphate + Phosphate  (cytosol)
   Genes: k141_66_234

33. Carboxyspermidine dehydrogenase, EC 1.5.1.43
   L-Aspartate 4-semialdehyde + H+ + Nicotinamide adenine dinucleotide phosphate - reduced + Putrescine -> Carboxyspermidine + H2O + Nicotinamide adenine dinucleotide phosphate  (cytosol)
   Genes: k141_47_235
   Rhea 34111, 34112; KEGG R09079; MetaNetX MNXR96936

34. Carboxynorspermidine decarboxylase, EC 4.1.1.96
   Carboxyspermidine + H+ -> CO2 + Spermidine  (cytosol)
   Genes: k141_97_119
   Rhea 34095, 34096; KEGG R09081; MetaNetX MNXR96935

35. Cystathionine gamma-lyase
   O-Acetyl-L-serine + L-Homocysteine -> Acetate + L-Cystathionine + H+  (cytosol)
   Genes: k141_94_75

36. 3-deoxy-D-arabino-heptulosonate 7-phosphate synthetase
   D-Erythrose 4-phosphate + H2O + Phosphoenolpyruvate -> 2-Dehydro-3-deoxy-D-arabino-heptonate 7-phosphate + Phosphate  (cytosol)
   Genes: k141_95_19

37. Homocitrate synthase
   Acetyl-CoA + 2-Oxoglutarate + H2O + 2 H+ -> Coenzyme A + 2 Hydroxybutane 1 2 4 tricarboxylate C7H7O7  (cytosol)
   Genes: k141_42_15 or k141_42_18
   MetaNetX MNXR100572

38. 3-isopropylmalate dehydrogenase
   3-Carboxy-2-hydroxy-4-methylpentanoate + Nicotinamide adenine dinucleotide -> (2S)-2-isopropyl-3-oxosuccinate + H+ + Nicotinamide adenine dinucleotide - reduced  (cytosol)
   Genes: k141_42_14

39. (2S)-2-isopropyl-3-oxosuccinate decarboxylation (spontaneous)
   (2S)-2-isopropyl-3-oxosuccinate + H+ -> 4-Methyl-2-oxopentanoate + CO2  (cytosol)

40. LL-diaminopimelate aminotransferase, EC 2.6.1.83
   LL-2,6-Diaminoheptanedioate + 2-Oxoglutarate -> L-Glutamate + H2O + H+ + 2,3,4,5-Tetrahydrodipicolinate  (cytosol)
   Genes: k141_20_47
   Rhea 23988, 23989; KEGG R07613; MetaNetX MNXR97144

41. L-Histidinol NAD oxidoreductase
   L-Histidinol + Nicotinamide adenine dinucleotide -> H+ + L-Histidinal + Nicotinamide adenine dinucleotide - reduced  (cytosol)
   Genes: k141_47_79

42. L-Histidinal NAD oxidoreductase
   H2O + L-Histidinal + Nicotinamide adenine dinucleotide -> 2 H+ + L-Histidine + Nicotinamide adenine dinucleotide - reduced  (cytosol)
   Genes: k141_47_79

43. Phosphoribosyl-ATP pyrophosphatase
   H2O + 1-(5-Phosphoribosyl)-ATP -> Diphosphate + 1-(5-Phosphoribosyl)-AMP + H+  (cytosol)
   Genes: k141_96_233

44. 2 oxobutanoyl coa phosphotransacetylation
   2-Methylbutanoyl-CoA + Phosphate -> 2 methylbutanoyl p + Coenzyme A  (cytosol)
   Genes: k141_66_206

45. 2 methylbutanoyl p acyl kinase
   2 methylbutanoyl p + ADP -> 2 methyl butanoic acid + ATP  (cytosol)
   Genes: k141_66_205

46. Isovaleryl coa phosphotransacetylation
   Isovaleryl-CoA + Phosphate -> Coenzyme A + Isovaleryl phosphate  (cytosol)
   Genes: k141_66_206

47. Isovaleryl p acyl kinase
   ADP + Isovaleryl phosphate -> 3 methylbutanoic acid + ATP  (cytosol)
   Genes: k141_66_205

48. Isobutyryl phosphotransacetylase
   Isobutyryl-CoA + Phosphate -> Coenzyme A + Isobutyryl phosphate  (cytosol)
   Genes: k141_66_206

49. Isobutyryl p acyl kinase
   ADP + Isobutyryl phosphate -> 2 methylpropanoic acid + ATP  (cytosol)
   Genes: k141_66_205

50. 2 methylpropanoic acid transport H symport
   2 methylpropanoic acid [cytosol] + H+ [cytosol] <-> 2 methylpropanoic acid [extracellular space] + H+ [extracellular space]

51. Shikimate kinase
   ATP + Shikimate -> ADP + Shikimate 5-phosphate + H+  (cytosol)
   Genes: k141_92_110

52. Phosphoserine:homoserine phosphotransferase
   L-Homoserine + O-Phospho-L-serine -> O-Phospho-L-homoserine + L-Serine  (cytosol)
   MetaNetX MNXR104599

Genes: k141_46_109, k141_66_205, k141_46_112, k141_115_13, k141_100_60, k141_46_32, k141_66_148, k141_66_234, k141_66_45, k141_20_36, k141_20_37, k141_97_119, k141_47_235, k141_94_75, k141_95_19, k141_42_15, k141_42_18, k141_42_14, k141_20_47, k141_47_79, k141_96_233, k141_66_206, k141_92_110

Subsystem: Amino Acid Metabolism